# Microbial metabolism in diverse environments - Deinococcus aquaticus (part 1 of 2)
KEGG pathway daqu01120
Organism: Deinococcus aquaticus (Prokaryotes > Bacteria > Deinococcota > Deinococcus)
Derived from the reference map by orthology, which does not show that the pathway is active here.
Class: Pathway map

Pentose phosphate pathway, oxidative phase, glucose-6P => ribulose-5P (module M00006, complete in this genome)
Step 1: beta-D-Glucose 6-phosphate <=> D-Glucono-1,5-lactone 6-phosphate. beta-D-Glucose 6-phosphate + NADP+ <=> D-Glucono-1,5-lactone 6-phosphate + NADPH + H+ (R02736, EC 1.1.1.363, 1.1.1.49). Catalysed by glucose-6-phosphate 1-dehydrogenase: zwf (M8445_10190). Alternatively: beta-D-Glucose 6-phosphate + NAD+ <=> D-Glucono-1,5-lactone 6-phosphate + NADH + H+ (R10907, EC 1.1.1.363). Catalysed by glucose-6-phosphate 1-dehydrogenase: zwf.
Step 2: D-Glucono-1,5-lactone 6-phosphate <=> 6-Phospho-D-gluconate. D-Glucono-1,5-lactone 6-phosphate + H2O <=> 6-Phospho-D-gluconate (R02035, EC 3.1.1.31). Catalysed by 6-phosphogluconolactonase: pgl (M8445_10180).
Step 3: 6-Phospho-D-gluconate <=> D-Ribulose 5-phosphate. 6-Phospho-D-gluconate + NADP+ <=> D-Ribulose 5-phosphate + CO2 + NADPH + H+ (R01528, EC 1.1.1.44). Catalysed by 6-phosphogluconate dehydrogenase: gnd (M8445_03745). Alternatively: 6-Phospho-D-gluconate + NAD+ <=> D-Ribulose 5-phosphate + CO2 + NADH + H+ (R10221, EC 1.1.1.343). Catalysed by 6-phosphogluconate dehydrogenase: gnd.

Assimilatory sulfate reduction, sulfate => H2S (module M00176, complete in this genome)
Step 1: Sulfate <=> Adenylyl sulfate. ATP + Sulfate <=> Diphosphate + Adenylyl sulfate (R00529, EC 2.7.7.4). Catalysed by sulfate adenylyltransferase: sat (M8445_11625).
Step 2: Adenylyl sulfate <=> 3'-Phosphoadenylyl sulfate. ATP + Adenylyl sulfate <=> ADP + 3'-Phosphoadenylyl sulfate (R00509, EC 2.7.1.25). Catalysed by adenylylsulfate kinase: cysC (M8445_11635).
Step 3: 3'-Phosphoadenylyl sulfate <=> Sulfite. Thioredoxin + 3'-Phosphoadenylyl sulfate <=> Thioredoxin disulfide + Sulfite + Adenosine 3',5'-bisphosphate (R02021, EC 1.8.4.8). Catalysed by phosphoadenosine phosphosulfate reductase: M8445_11630.
Step 4: Sulfite <=> Hydrogen sulfide. Hydrogen sulfide + 6 Oxidized ferredoxin + 3 H2O <=> Sulfite + 6 Reduced ferredoxin + 6 H+ (R00859, EC 1.8.7.1). Catalysed by sulfite reductase (ferredoxin): M8445_11640.

Phosphate acetyltransferase-acetate kinase pathway, acetyl-CoA => acetate (module M00579, complete in this genome)
Step 1: Acetyl-CoA <=> Acetyl phosphate. Acetyl-CoA + Orthophosphate <=> CoA + Acetyl phosphate (R00230, EC 2.3.1.8). Catalysed by phosphate acetyltransferase: pta (M8445_04495).
Step 2: Acetyl phosphate <=> Acetate. ATP + Acetate <=> ADP + Acetyl phosphate (R00315, EC 2.7.2.1). Catalysed by acetate kinase: M8445_04490.

CAM (Crassulacean acid metabolism), dark (module M00168, complete in this genome)
Step 1: Phosphoenolpyruvate + CO2 <=> Oxaloacetate. Orthophosphate + Oxaloacetate <=> H2O + Phosphoenolpyruvate + CO2 (R00345, EC 4.1.1.31). Catalysed by phosphoenolpyruvate carboxylase: M8445_09265.
Step 2: Oxaloacetate <=> (S)-Malate. (S)-Malate + NAD+ <=> Oxaloacetate + NADH + H+ (R00342, EC 1.1.1.37). Catalysed by malate dehydrogenase: M8445_02790.

Pentose phosphate pathway (Pentose phosphate cycle) (module M00004, partly present)
Step 1: beta-D-Glucose 6-phosphate <=> D-Glucono-1,5-lactone 6-phosphate. Reaction R02736 (zwf), as in step 1 of module M00006. Alternatively: Reaction R10907 (zwf), as in step 1 of module M00006.
Step 2: D-Glucono-1,5-lactone 6-phosphate <=> 6-Phospho-D-gluconate. Reaction R02035 (pgl), as in step 2 of module M00006.
Step 3: 6-Phospho-D-gluconate <=> D-Ribulose 5-phosphate. Reaction R01528 (gnd), as in step 3 of module M00006. Alternatively: Reaction R10221 (gnd), as in step 3 of module M00006.
Step 4: D-Ribulose 5-phosphate <=> D-Xylulose 5-phosphate (R01529, EC 5.1.3.1). Catalysed by ribulose-phosphate 3-epimerase: rpe (M8445_00295).
Step 5: From the product of step 3: D-Ribulose 5-phosphate <=> D-Ribose 5-phosphate. D-Ribose 5-phosphate <=> D-Ribulose 5-phosphate (R01056, EC 5.3.1.6). Catalysed by ribose 5-phosphate isomerase A: rpiA (M8445_13570).
Step 6: D-Ribose 5-phosphate + D-Xylulose 5-phosphate <=> Sedoheptulose 7-phosphate + D-Glyceraldehyde 3-phosphate. Sedoheptulose 7-phosphate + D-Glyceraldehyde 3-phosphate <=> D-Ribose 5-phosphate + D-Xylulose 5-phosphate (R01641, EC 2.2.1.1). Catalysed by transketolase: tkt (M8445_04445).
Step 7: Sedoheptulose 7-phosphate + D-Glyceraldehyde 3-phosphate <=> D-Erythrose 4-phosphate + D-Fructose 6-phosphate. Reaction R08575. No gene is listed for this step.
Step 8: D-Erythrose 4-phosphate + D-Xylulose 5-phosphate <=> D-Fructose 6-phosphate + D-Glyceraldehyde 3-phosphate. D-Fructose 6-phosphate + D-Glyceraldehyde 3-phosphate <=> D-Erythrose 4-phosphate + D-Xylulose 5-phosphate (R01067, EC 2.2.1.1). Catalysed by transketolase: tkt.
Step 9: D-Fructose 6-phosphate <=> alpha-D-Glucose 6-phosphate. alpha-D-Glucose 6-phosphate <=> D-Fructose 6-phosphate (R13199, EC 5.3.1.9). Catalysed by glucose-6-phosphate isomerase: pgi (M8445_00555).
Step 10: alpha-D-Glucose 6-phosphate <=> beta-D-Glucose 6-phosphate (R02739, EC 5.3.1.9). Catalysed by glucose-6-phosphate isomerase: pgi.

Reductive pentose phosphate cycle (Calvin cycle) (module M00165, partly present)
Step 1: CO2 + D-Ribulose 1,5-bisphosphate <=> 3-Phospho-D-glycerate. Reaction R00024. No gene is listed for this step.
Step 2: 3-Phospho-D-glycerate <=> 3-Phospho-D-glyceroyl phosphate. ATP + 3-Phospho-D-glycerate <=> ADP + 3-Phospho-D-glyceroyl phosphate (R01512, EC 2.7.2.3). Catalysed by phosphoglycerate kinase: M8445_12895.
Step 3: 3-Phospho-D-glyceroyl phosphate <=> D-Glyceraldehyde 3-phosphate. D-Glyceraldehyde 3-phosphate + Orthophosphate + NAD+ <=> 3-Phospho-D-glyceroyl phosphate + NADH + H+ (R01061, EC 1.2.1.12). Catalysed by glyceraldehyde 3-phosphate dehydrogenase (phosphorylating): gap (M8445_12900).
Step 4: D-Glyceraldehyde 3-phosphate <=> Glycerone phosphate (R01015, EC 5.3.1.1). Catalysed by triosephosphate isomerase (TIM): tpiA (M8445_12890).
Step 5: D-Glyceraldehyde 3-phosphate + Glycerone phosphate <=> D-Fructose 1,6-bisphosphate. D-Fructose 1,6-bisphosphate <=> Glycerone phosphate + D-Glyceraldehyde 3-phosphate (R01068, EC 4.1.2.13). Catalysed by fructose-bisphosphate aldolase, class II: fba (M8445_05920).
Step 6: D-Fructose 1,6-bisphosphate <=> D-Fructose 6-phosphate. D-Fructose 1,6-bisphosphate + H2O <=> D-Fructose 6-phosphate + Orthophosphate (R00762, EC 3.1.3.11). Catalysed by fructose-1,6-bisphosphatase II: glpX (M8445_08475).
Step 7: D-Fructose 6-phosphate + D-Glyceraldehyde 3-phosphate <=> D-Erythrose 4-phosphate + D-Xylulose 5-phosphate. Reaction R01067 (tkt), as in step 8 of module M00004.
Step 8: D-Erythrose 4-phosphate + Glycerone phosphate <=> Sedoheptulose 1,7-bisphosphate. Sedoheptulose 1,7-bisphosphate <=> Glycerone phosphate + D-Erythrose 4-phosphate (R01829, EC 4.1.2.13). Catalysed by fructose-bisphosphate aldolase, class II: fba.
Step 9: From the product of step 7: D-Erythrose 4-phosphate + D-Fructose 6-phosphate <=> Sedoheptulose 7-phosphate + D-Glyceraldehyde 3-phosphate. Reaction R08575. No gene is listed for this step.
Step 10: From the product of step 8: Sedoheptulose 1,7-bisphosphate <=> Sedoheptulose 7-phosphate. Reaction R01845. No gene is listed for this step.
Step 11: Sedoheptulose 7-phosphate + D-Glyceraldehyde 3-phosphate <=> D-Ribose 5-phosphate + D-Xylulose 5-phosphate. Reaction R01641 (tkt), as in step 6 of module M00004.
Step 12: D-Ribose 5-phosphate <=> D-Ribulose 5-phosphate. Reaction R01056 (rpiA), as in step 5 of module M00004.
Step 13: From the product of step 11: D-Xylulose 5-phosphate <=> D-Ribulose 5-phosphate. Reaction R01529 (rpe), as in step 4 of module M00004.
Step 14: D-Ribulose 5-phosphate <=> D-Ribulose 1,5-bisphosphate. Reaction R01523. No gene is listed for this step.

Reductive citrate cycle (Arnon-Buchanan cycle) (module M00173, partly present)
Step 1: Acetyl-CoA <=> Pyruvate. Reaction R01196 or R10866. No gene is listed for this step.
Step 2: Pyruvate <=> Phosphoenolpyruvate. ATP + Pyruvate + H2O <=> AMP + Phosphoenolpyruvate + Orthophosphate (R00199, EC 2.7.9.2). Catalysed by pyruvate, water dikinase: ppsA (M8445_00570).
Step 3: Phosphoenolpyruvate <=> Oxaloacetate. Reaction R00345 (M8445_09265), as in step 1 of module M00168.
Step 4: Oxaloacetate <=> (S)-Malate. Reaction R00342 (M8445_02790), as in step 2 of module M00168.
Step 5: (S)-Malate <=> Fumarate. (S)-Malate <=> Fumarate + H2O (R01082, EC 4.2.1.2). Catalysed by fumarate hydratase, class II: fumC (M8445_04905).
Step 6: Fumarate <=> Succinate. Quinone + Succinate <=> Hydroquinone + Fumarate (R02164, EC 1.3.5.1). Catalysed by succinate dehydrogenase flavoprotein subunit: sdhA (M8445_10655); succinate dehydrogenase iron-sulfur subunit: M8445_10650; succinate dehydrogenase cytochrome b subunit: sdhC (M8445_10665); succinate dehydrogenase membrane anchor subunit: M8445_10660.
Step 7: Succinate <=> Succinyl-CoA. ATP + Succinate + CoA <=> ADP + Orthophosphate + Succinyl-CoA (R00405, EC 6.2.1.5). Catalysed by succinyl-CoA synthetase alpha subunit: sucD (M8445_13070); succinyl-CoA synthetase beta subunit: sucC (M8445_13075).
Step 8: Succinyl-CoA <=> 2-Oxoglutarate. Reaction R01197. No gene is listed for this step.
Step 9: 2-Oxoglutarate <=> Isocitrate. Isocitrate + NADP+ <=> 2-Oxoglutarate + CO2 + NADPH + H+ (R00267, EC 1.1.1.42). Catalysed by isocitrate dehydrogenase: icd (M8445_12235).
Step 10: Isocitrate <=> cis-Aconitate. Isocitrate <=> cis-Aconitate + H2O (R01900, EC 4.2.1.3). Catalysed by aconitate hydratase: acnA (M8445_01595).
Step 11: cis-Aconitate <=> Citrate. Citrate <=> cis-Aconitate + H2O (R01325, EC 4.2.1.3). Catalysed by aconitate hydratase: acnA.
Step 12: Citrate <=> (3S)-Citryl-CoA. Reaction R01322. No gene is listed for this step.
Step 13: (3S)-Citryl-CoA <=> Oxaloacetate + Acetyl-CoA. Reaction R00354. No gene is listed for this step.

Phenylacetate degradation, phenylaxetate => acetyl-CoA/succinyl-CoA (module M00878, partly present)
Step 1: Phenylacetic acid <=> Phenylacetyl-CoA. ATP + Phenylacetic acid + CoA <=> AMP + Diphosphate + Phenylacetyl-CoA (R02539, EC 6.2.1.30). Catalysed by phenylacetate-CoA ligase: M8445_15385.
Step 2: Phenylacetyl-CoA <=> 2-(1,2-Epoxy-1,2-dihydrophenyl)acetyl-CoA. Phenylacetyl-CoA + Oxygen + NADPH + H+ <=> 2-(1,2-Epoxy-1,2-dihydrophenyl)acetyl-CoA + H2O + NADP+ (R09838, EC 1.14.13.149). Catalysed by ring-1,2-phenylacetyl-CoA epoxidase subunit PaaA: paaG (M8445_06555); ring-1,2-phenylacetyl-CoA epoxidase subunit PaaB: M8445_06560; ring-1,2-phenylacetyl-CoA epoxidase subunit PaaC: paaC (M8445_06565); ring-1,2-phenylacetyl-CoA epoxidase subunit PaaD: paaJ (M8445_06570).
Step 3: 2-(1,2-Epoxy-1,2-dihydrophenyl)acetyl-CoA <=> 2-Oxepin-2(3H)-ylideneacetyl-CoA (R09837, EC 5.3.3.18). Catalysed by 2-(1,2-epoxy-1,2-dihydrophenyl)acetyl-CoA isomerase: M8445_02180.
Step 4: 2-Oxepin-2(3H)-ylideneacetyl-CoA <=> 3-Oxo-5,6-dehydrosuberyl-CoA semialdehyde. 2-Oxepin-2(3H)-ylideneacetyl-CoA + H2O <=> 3-Oxo-5,6-dehydrosuberyl-CoA semialdehyde (R09836, EC 3.3.2.12). Catalysed by oxepin-CoA hydrolase / 3-oxo-5,6-dehydrosuberyl-CoA semialdehyde dehydrogenase: paaZ (M8445_06585).
Step 5: 3-Oxo-5,6-dehydrosuberyl-CoA semialdehyde <=> 3-Oxo-5,6-dehydrosuberyl-CoA. 3-Oxo-5,6-dehydrosuberyl-CoA semialdehyde + NADP+ + H2O <=> 3-Oxo-5,6-dehydrosuberyl-CoA + NADPH + H+ (R09820, EC 1.2.1.91). Catalysed by oxepin-CoA hydrolase / 3-oxo-5,6-dehydrosuberyl-CoA semialdehyde dehydrogenase: paaZ.
Step 6: 3-Oxo-5,6-dehydrosuberyl-CoA <=> 5-Carboxy-2-pentenoyl-CoA. 3-Oxo-5,6-dehydrosuberyl-CoA + CoA <=> 5-Carboxy-2-pentenoyl-CoA + Acetyl-CoA (R09839, EC 2.3.1.223). Catalysed by 2-(1,2-epoxy-1,2-dihydrophenyl)acetyl-CoA isomerase: M8445_02180.
Step 7: 5-Carboxy-2-pentenoyl-CoA <=> (3S)-3-Hydroxyadipyl-CoA. Reaction R06942. No gene is listed for this step.
Step 8: (3S)-3-Hydroxyadipyl-CoA <=> 3-Oxoadipyl-CoA. (3S)-3-Hydroxyadipyl-CoA + NAD+ <=> 3-Oxoadipyl-CoA + NADH + H+ (R06941, EC 1.1.1.157). Catalysed by 3-hydroxybutyryl-CoA dehydrogenase: M8445_11010.
Step 9: 3-Oxoadipyl-CoA <=> Succinyl-CoA. Succinyl-CoA + Acetyl-CoA <=> CoA + 3-Oxoadipyl-CoA (R00829, EC 2.3.1.16). Catalysed by acetyl-CoA acyltransferase: M8445_00615.

Formaldehyde assimilation, serine pathway (module M00346, partly present)
Step 1: Glycine <=> L-Serine. 5,10-Methylenetetrahydrofolate + Glycine + H2O <=> Tetrahydrofolate + L-Serine (R00945, EC 2.1.2.1). Catalysed by glycine hydroxymethyltransferase: M8445_06680.
Step 2: L-Serine <=> Hydroxypyruvate. L-Serine + Glyoxylate <=> Hydroxypyruvate + Glycine (R00588, EC 2.6.1.45). Catalysed by alanine-glyoxylate transaminase / serine-glyoxylate transaminase / serine-pyruvate transaminase: M8445_12970.
Step 3: Hydroxypyruvate <=> D-Glycerate. Reaction R01388. No gene is listed for this step.
Step 4: D-Glycerate <=> 2-Phospho-D-glycerate. Reaction R08572. No gene is listed for this step.
Step 5: 2-Phospho-D-glycerate <=> Phosphoenolpyruvate. 2-Phospho-D-glycerate <=> Phosphoenolpyruvate + H2O (R00658, EC 4.2.1.11). Catalysed by enolase 1/2/3: eno (M8445_05040).
Step 6: Phosphoenolpyruvate <=> Oxaloacetate. Reaction R00345 (M8445_09265), as in step 1 of module M00168.
Step 7: Oxaloacetate <=> (S)-Malate. Reaction R00342 (M8445_02790), as in step 2 of module M00168.
Step 8: (S)-Malate <=> L-Malyl-CoA. Reaction R01256. No gene is listed for this step.
Step 9: L-Malyl-CoA <=> Glyoxylate. Reaction R00473. No gene is listed for this step.
Step 10: Glyoxylate <=> Glycine. Reaction R00588 (M8445_12970), as in step 2 of module M00346.

Assimilatory nitrate reduction, nitrate => ammonia (module M00531, partly present)
Step 1: Nitrate <=> Nitrite. Nitrite + Acceptor + H2O <=> Nitrate + Reduced acceptor (R00798, EC 1.7.99.-). Catalysed by assimilatory nitrate reductase catalytic subunit: M8445_16295.
Step 2: Nitrite <=> Ammonia. Ammonia + 3 NAD+ + 2 H2O <=> Nitrite + 3 NADH + 3 H+ (R00787, EC 1.7.1.15). Catalysed by nitrite reductase (NADH) large subunit: nirB (M8445_16290); nitrite reductase (NADH) small subunit: nirD (M8445_16285).

Further reactions
Acetyl-CoA <=> Malonyl-CoA. ATP + Acetyl-CoA + HCO3- <=> ADP + Orthophosphate + Malonyl-CoA (R00742, EC 6.4.1.2). Catalysed by acetyl-CoA carboxylase, biotin carboxylase subunit: accC (M8445_07775); acetyl-CoA carboxylase carboxyl transferase subunit alpha: M8445_03105; acetyl-CoA carboxylase carboxyl transferase subunit beta: accD (M8445_03110); acetyl-CoA carboxylase biotin carboxyl carrier protein: accB (M8445_07780).
Propenoyl-CoA <=> Propanoyl-CoA. Propanoyl-CoA + NADP+ <=> Propenoyl-CoA + NADPH + H+ (R00919, EC 1.3.1.-). Catalysed by acrylyl-CoA reductase (NADPH): M8445_13925.
(S)-Methylmalonyl-CoA <=> (R)-Methylmalonyl-CoA. (R)-Methylmalonyl-CoA <=> (S)-Methylmalonyl-CoA (R02765, EC 5.1.99.1). Catalysed by methylmalonyl-CoA/ethylmalonyl-CoA epimerase: mce (M8445_11115).
(R)-Methylmalonyl-CoA <=> Succinyl-CoA (R00833, EC 5.4.99.2). Catalysed by methylmalonyl-CoA mutase: scpA (M8445_00305); methylmalonyl-CoA mutase, N-terminal domain: M8445_12795; methylmalonyl-CoA mutase, C-terminal domain: M8445_01125.
(S)-3-Hydroxybutanoyl-CoA <=> Acetoacetyl-CoA. (S)-3-Hydroxybutanoyl-CoA + NAD+ <=> Acetoacetyl-CoA + NADH + H+ (R01975, EC 1.1.1.35). Catalysed by 3-hydroxyacyl-CoA dehydrogenase: M8445_00635, M8445_11320.
Acetoacetyl-CoA <=> Acetyl-CoA. 2 Acetyl-CoA <=> CoA + Acetoacetyl-CoA (R00238, EC 2.3.1.16, 2.3.1.9). Catalysed by acetyl-CoA C-acetyltransferase: M8445_08650, M8445_10995, M8445_11330; acetyl-CoA acyltransferase: M8445_00615.
Catechol <=> 2-Hydroxymuconate semialdehyde. Catechol + Oxygen <=> 2-Hydroxymuconate semialdehyde (R00816, EC 1.13.11.2). Catalysed by catechol 2,3-dioxygenase: M8445_08615.
4-Methylcatechol <=> 2-Hydroxy-5-methyl-cis,cis-muconic semialdehyde. 4-Methylcatechol + Oxygen <=> 2-Hydroxy-5-methyl-cis,cis-muconic semialdehyde (R05295, EC 1.13.11.2). Catalysed by catechol 2,3-dioxygenase: M8445_08615.
2-Oxoglutarate + Acetyl-CoA <=> (R)-2-Hydroxybutane-1,2,4-tricarboxylate. Acetyl-CoA + H2O + 2-Oxoglutarate <=> (R)-2-Hydroxybutane-1,2,4-tricarboxylate + CoA (R00271, EC 2.3.3.14). Catalysed by homocitrate synthase: lysS (M8445_11600).
(R)-2-Hydroxybutane-1,2,4-tricarboxylate <=> (Z)-But-1-ene-1,2,4-tricarboxylate. (R)-2-Hydroxybutane-1,2,4-tricarboxylate <=> (Z)-But-1-ene-1,2,4-tricarboxylate + H2O (R03444, EC 4.2.1.114). Catalysed by methanogen homoaconitase large subunit: M8445_12290; methanogen homoaconitase small subunit: M8445_12300.
(Z)-But-1-ene-1,2,4-tricarboxylate <=> Homoisocitrate. Homoisocitrate <=> (Z)-But-1-ene-1,2,4-tricarboxylate + H2O (R04371, EC 4.2.1.114). Catalysed by methanogen homoaconitase large subunit: M8445_12290; methanogen homoaconitase small subunit: M8445_12300.
(R)-2-Hydroxybutane-1,2,4-tricarboxylate <=> Homoisocitrate (R09720, EC 4.2.1.114). Catalysed by methanogen homoaconitase large subunit: M8445_12290; methanogen homoaconitase small subunit: M8445_12300.
Homoisocitrate <=> 2-Oxoadipate. Homoisocitrate + NAD+ <=> 2-Oxoadipate + CO2 + NADH + H+ (R01934, EC 1.1.1.87). Catalysed by homoisocitrate dehydrogenase: M8445_09600.
(R)-(Homo)2-citrate <=> cis-(Homo)2-aconitate. (R)-(Homo)2-citrate <=> cis-(Homo)2-aconitate + H2O (R10392, EC 4.2.1.114). Catalysed by methanogen homoaconitase large subunit: M8445_12290; methanogen homoaconitase small subunit: M8445_12300.
cis-(Homo)2-aconitate <=> (-)-threo-Iso(homo)2-citrate. cis-(Homo)2-aconitate + H2O <=> (-)-threo-Iso(homo)2-citrate (R10393, EC 4.2.1.114). Catalysed by methanogen homoaconitase large subunit: M8445_12290; methanogen homoaconitase small subunit: M8445_12300.
(R)-(Homo)2-citrate <=> (-)-threo-Iso(homo)2-citrate (R10391, EC 4.2.1.114). Catalysed by methanogen homoaconitase large subunit: M8445_12290; methanogen homoaconitase small subunit: M8445_12300.
(R)-(Homo)3-citrate <=> cis-(Homo)3-aconitate. (R)-(Homo)3-citrate <=> cis-(Homo)3-aconitate + H2O (R10395, EC 4.2.1.114). Catalysed by methanogen homoaconitase large subunit: M8445_12290; methanogen homoaconitase small subunit: M8445_12300.
cis-(Homo)3-aconitate <=> (-)-threo-Iso(homo)3-citrate. cis-(Homo)3-aconitate + H2O <=> (-)-threo-Iso(homo)3-citrate (R10396, EC 4.2.1.114). Catalysed by methanogen homoaconitase large subunit: M8445_12290; methanogen homoaconitase small subunit: M8445_12300.
(R)-(Homo)3-citrate <=> (-)-threo-Iso(homo)3-citrate (R10394, EC 4.2.1.114). Catalysed by methanogen homoaconitase large subunit: M8445_12290; methanogen homoaconitase small subunit: M8445_12300.
(2S)-Ethylmalonyl-CoA <=> (2R)-Ethylmalonyl-CoA (R09979, EC 5.1.99.1). Catalysed by methylmalonyl-CoA/ethylmalonyl-CoA epimerase: mce.
Oxaloacetate + Acetyl-CoA <=> Citrate. Citrate + CoA <=> Acetyl-CoA + H2O + Oxaloacetate (R00351, EC 2.3.3.1). Catalysed by citrate synthase: M8445_08850.
Isocitrate <=> Oxalosuccinate. Isocitrate + NADP+ <=> Oxalosuccinate + NADPH + H+ (R01899, EC 1.1.1.42). Catalysed by isocitrate dehydrogenase: icd.
Oxalosuccinate <=> 2-Oxoglutarate. Oxalosuccinate <=> 2-Oxoglutarate + CO2 (R00268, EC 1.1.1.42). Catalysed by isocitrate dehydrogenase: icd.
2-Oxoglutarate <=> L-Glutamate. L-Glutamate + NADP+ + H2O <=> 2-Oxoglutarate + Ammonia + NADPH + H+ (R00248, EC 1.4.1.13, 1.4.1.3). Catalysed by glutamate dehydrogenase (NAD(P)+): M8445_02915, M8445_02920; glutamate synthase (NADPH) large chain: M8445_06665; glutamate synthase (NADPH) small chain: M8445_06670.
5-Oxopentanoate <=> Glutarate. 5-Oxopentanoate + NAD+ + H2O <=> Glutarate + NADH + H+ (R02401, EC 1.2.1.20). Catalysed by succinate-semialdehyde dehydrogenase / glutarate-semialdehyde dehydrogenase: M8445_16435.
(S)-2-Hydroxyglutarate <=> 2-Oxoglutarate. (S)-2-Hydroxyglutarate + Quinone <=> 2-Oxoglutarate + Hydroquinone (R12217, EC 1.1.5.13). Catalysed by (S)-2-hydroxyglutarate dehydrogenase: lhgO (M8445_15085).
Glutaryl-CoA <=> Crotonoyl-CoA. Glutaryl-CoA + Electron-transferring flavoprotein <=> Crotonoyl-CoA + Reduced electron-transferring flavoprotein + CO2 (R02488, EC 1.3.8.6). Catalysed by glutaryl-CoA dehydrogenase: M8445_14055, M8445_16480.
trans-Cinnamate <=> cis-3-(3-Carboxyethenyl)-3,5-cyclohexadiene-1,2-diol. trans-Cinnamate + Oxygen + NADH + H+ <=> cis-3-(3-Carboxyethenyl)-3,5-cyclohexadiene-1,2-diol + NAD+ (R06783, EC 1.14.12.19). Catalysed by 3-phenylpropionate/trans-cinnamate dioxygenase ferredoxin component: M8445_08625.
Acetate <=> Acetyl-CoA. ATP + Acetate + CoA <=> AMP + Diphosphate + Acetyl-CoA (R00235, EC 6.2.1.1). Catalysed by acetyl-CoA synthetase: M8445_02420, M8445_04520, acs (M8445_07770).
10-Formyltetrahydrofolate <=> 5,10-Methenyltetrahydrofolate. 5,10-Methenyltetrahydrofolate + H2O <=> 10-Formyltetrahydrofolate + H+ (R01655, EC 3.5.4.9). Catalysed by methylenetetrahydrofolate dehydrogenase (NADP+) / methenyltetrahydrofolate cyclohydrolase: M8445_13320, M8445_14880.
5,10-Methenyltetrahydrofolate <=> 5,10-Methylenetetrahydrofolate. 5,10-Methylenetetrahydrofolate + NADP+ <=> 5,10-Methenyltetrahydrofolate + NADPH (R01220, EC 1.5.1.5). Catalysed by methylenetetrahydrofolate dehydrogenase (NADP+) / methenyltetrahydrofolate cyclohydrolase: M8445_13320, M8445_14880.
(2R)-O-Phospho-3-sulfolactate <=> (2R)-3-Sulfolactate. (2R)-O-Phospho-3-sulfolactate + H2O <=> (2R)-3-Sulfolactate + Orthophosphate (R05789, EC 3.1.3.71). Catalysed by 2-phosphosulfolactate phosphatase: M8445_00290.
(2R)-3-Sulfolactate <=> 3-Sulfopyruvate. (2R)-3-Sulfolactate + NAD+ <=> 3-Sulfopyruvate + NADH + H+ (R07136, EC 1.1.1.37). Catalysed by malate dehydrogenase: M8445_02790.
L-Aspartate <=> 4-Phospho-L-aspartate. ATP + L-Aspartate <=> ADP + 4-Phospho-L-aspartate (R00480, EC 2.7.2.4). Catalysed by aspartate kinase: M8445_12910.
4-Phospho-L-aspartate <=> L-Aspartate 4-semialdehyde. L-Aspartate 4-semialdehyde + Orthophosphate + NADP+ <=> 4-Phospho-L-aspartate + NADPH + H+ (R02291, EC 1.2.1.11). Catalysed by aspartate-semialdehyde dehydrogenase: M8445_01185.
3-Oxopropanoate <=> Acetyl-CoA. 3-Oxopropanoate + CoA + NAD+ <=> Acetyl-CoA + CO2 + NADH + H+ (R00705, EC 1.2.1.18, 1.2.1.27). Catalysed by malonate-semialdehyde dehydrogenase (acetylating) / methylmalonate-semialdehyde dehydrogenase: M8445_15415.
3-Oxopropanoate <=> Acetyl-CoA. 3-Oxopropanoate + CoA + NADP+ <=> Acetyl-CoA + CO2 + NADPH + H+ (R00706, EC 1.2.1.18). Catalysed by malonate-semialdehyde dehydrogenase (acetylating) / methylmalonate-semialdehyde dehydrogenase: M8445_15415.
